# Photosynthesis - antenna proteins - Synechococcus sp. NB0720_010
KEGG pathway syno00196
Organism: Synechococcus sp. NB0720_010 (Prokaryotes > Bacteria > Cyanobacteriota > Synechococcus)
Genes are placed on KEGG's reference pathway by orthology. The organism may not use every step.
Only part of this genome's gene assignments is listed here.
Class: Metabolism > Energy metabolism

The chlorophyll-binding subunits of photosystems I and II are internal antenna light-harvesting proteins of oxygenic photosynthesis. The antenna proteins that exist in phycobilisomes in cyanobacteria and light-harvesting chlorophyll protein complexes in green plants act as peripheral antenna systems, enabling more efficient absorption of light energy.

Genes:
  apcB (LY254_10745): allophycocyanin beta subunit [K02093]
  LY254_10740: phycobilisome linker polypeptide [K02094]
  LY254_01195: allophycocyanin subunit beta [K02097]
  cpcA (LY254_06490): phycocyanin alpha chain [K02284]
  cpcA (LY254_06505): phycocyanin alpha chain [K02284]
  LY254_06515: phycobilisome linker polypeptide [K02287]
